Terpenoid backbone biosynthesis in Actinomyces sp. ICM47
Subsystem of 936548.0 (lanl/friendlyNets), a genome-scale metabolic model of Actinomyces sp. ICM47. It holds 16 reactions and 10 genes.
The model file names no subsystems; reactions are grouped by the subsystem or pathway that their identifiers have in BiGG, VMH, KEGG or MetaCyc, so a group may be only a fragment of its pathway.

1. 1-Deoxy-D-xylulose-5-phosphate isomeroreductase, EC 1.1.1.267
   2-C-methyl-D-erythritol4-phosphate + NADP <-> 1-deoxy-D-xylulose5-phosphate + NADPH + H+  (cytosol)
   Genes: EJG14802.1

2. CTP: 2-C-Methyl-D-erythritol 4-phosphate cytidylyltransferase, EC 2.7.7.60
   CTP + 2-C-methyl-D-erythritol4-phosphate -> PPi + 4--cytidine5-diphospho-2-C-methyl-D-erythritol  (cytosol)
   Genes: EJG15484.1

3. ATP:4-(Cytidine 5'-diphospho)-2-C-methyl-D-erythritol 2-phosphotransferase, EC 2.7.1.148
   4--cytidine5-diphospho-2-C-methyl-D-erythritol + ATP -> ADP + H+ + 2-phospho-4--cytidine5-diphospho-2-C-methyl-D-erythritol  (cytosol)
   Genes: EJG15441.1

4. 2-Phospho-4-(cytidine 5'-diphospho)-2-C-methyl-D-erythritol CMP-lyase (cyclizing), EC 4.6.1.12
   2-phospho-4--cytidine5-diphospho-2-C-methyl-D-erythritol <-> 2-C-methyl-D-erythritol2-4-cyclodiphosphate + CMP  (cytosol)
   Genes: EJG15474.1

5. (E)-4-hydroxy-3-methylbut-2-en-1-yl-diphosphate:oxidized ferredoxinoxidoreductase (hydrating), EC 1.17.7.1
   2 H+ + 2-C-methyl-D-erythritol2-4-cyclodiphosphate + 2 Reducedferredoxin -> H2O + 1-Hydroxy-2-methyl-2-butenyl 4-diphosphate + 2 Oxidizedferredoxin  (cytosol)

6. 1-hydroxy-2-methyl-2-(E)-butenyl 4-diphosphate reductase (dmpp), EC 1.17.1.2
   1-Hydroxy-2-methyl-2-butenyl 4-diphosphate + NADH + H+ -> H2O + NAD + DMAPP  (cytosol)
   Genes: EJG15067.1

7. Isopentenyl-diphosphate delta3-delta2-isomerase, EC 5.3.3.2
   Isopentenyldiphosphate <-> DMAPP  (cytosol)
   Genes: EJG14472.1

8. Dimethylallyl-diphosphate:isopentenyl-diphosphate, EC 2.5.1.1
   Isopentenyldiphosphate + DMAPP -> PPi + H+ + Geranyldiphosphate  (cytosol)

9. geranyl-diphosphate:isopentenyl-diphosphate transtransferase (adding 7 isopentenyl units), EC 2.5.1.84
   Geranyldiphosphate + 7 Isopentenyldiphosphate -> 7 PPi + 7 H+ + Solanesyl diphosphate  (cytosol)
   Genes: EJG15952.1

10. Z-farnesyl diphosphate synthase, EC 2.5.1.68
   Isopentenyldiphosphate + Geranyldiphosphate -> PPi + H+ + (2Z,6E)-Farnesyl diphosphate  (cytosol)
   Genes: EJG15063.1

11. (2Z,6E)-farnesyl-diphosphate:isopentenyl-diphosphate farnesylcistransferase (adding 7 isopentenyl units), EC 2.5.1.86
   (2Z,6E)-Farnesyl diphosphate + 7 Isopentenyldiphosphate -> (2Z,6Z,10Z,14Z,18Z,22Z,26Z,30Z,34E)-Decaprenyl diphosphate + 7 PPi + 7 H+  (cytosol)
   Genes: EJG15913.1

12. Geranyl-diphosphate:isopentenyl-diphosphate geranyltrans-transferase, EC 2.5.1.10
   Isopentenyldiphosphate + Geranyldiphosphate -> PPi + H+ + Farnesyldiphosphate  (cytosol)

13. trans,trans-Farnesyl-diphosphate:isopentenyl-diphosphate farnesyltranstransferase, EC 2.5.1.29
   Isopentenyldiphosphate + Farnesyldiphosphate -> Geranylgeranyl diphosphate + PPi + H+  (cytosol)
   Genes: EJG14790.1

14. geranylgeranyl-diphosphate:isopentenyl-diphosphate transferase (adding 2 isopentenyl units), EC 2.5.1.82
   2 Isopentenyldiphosphate + Geranylgeranyl diphosphate -> 2 PPi + 2 H+ + all-trans-Hexaprenyl diphosphate  (cytosol)

15. isopentenyl-diphosphate:NAD(P)+ oxidoreductase, EC 1.17.1.2
   NADPH + H+ + 1-Hydroxy-2-methyl-2-butenyl 4-diphosphate -> H2O + NADP + Isopentenyldiphosphate  (cytosol)
   Genes: EJG15067.1

16. (2E,6E)-farnesyl-diphosphate:isopentenyl-diphosphate cistransferase (adding 8 isopentenyl units), EC 2.5.1.31
   7 Isopentenyldiphosphate + trans,trans,cis-Geranylgeranyl diphosphate -> 7 PPi + 7 H+ + Bactoprenyl diphosphate  (cytosol)